# Cyanoamino acid metabolism - Chryseobacterium sp. D764
KEGG pathway chrd00460
Organism: Chryseobacterium sp. D764 (Prokaryotes > Bacteria > Bacteroidota > Chryseobacterium)
Genes are placed on KEGG's reference pathway by orthology. The organism may not use every step.
Only part of this genome's gene assignments is listed here.
Class: Metabolism > Metabolism of other amino acids

[Reactions]
- L-Asparagine => L-Aspartate. L-Asparagine + H2O <=> L-Aspartate + Ammonia (R00485, EC 3.5.1.1). Catalysed by L-asparaginase / beta-aspartyl-peptidase: KYG33_05140.
- 3-Cyano-L-alanine => gamma-Glutamyl-beta-cyanoalanine. 3-Cyano-L-alanine + L-Glutamate <=> gamma-Glutamyl-beta-cyanoalanine + H2O (R03970, EC 2.3.2.2). Catalysed by gamma-glutamyltranspeptidase / glutathione hydrolase: ggt (KYG33_22215).
- 3-Aminopropiononitrile => gamma-Glutamyl-beta-aminopropiononitrile. 3-Aminopropiononitrile + L-Glutamate <=> gamma-Glutamyl-beta-aminopropiononitrile + H2O (R03971, EC 2.3.2.2). Catalysed by gamma-glutamyltranspeptidase / glutathione hydrolase: ggt.
- Dhurrin => (S)-4-Hydroxymandelonitrile. Dhurrin + H2O <=> (S)-4-Hydroxymandelonitrile + beta-D-Glucose (R10035, EC 3.2.1.21). Catalysed by beta-glucosidase: KYG33_07455.
- Prunasin => Mandelonitrile. Prunasin + H2O <=> Mandelonitrile + D-Glucose (R02558, EC 3.2.1.21). Catalysed by beta-glucosidase: KYG33_07455.
- Amygdalin => Prunasin. Prunasin + D-Glucose <=> Amygdalin + H2O (R02985, EC 3.2.1.21). Catalysed by beta-glucosidase: KYG33_07455.
- Lotaustralin => (2R)-2-Hydroxy-2-methylbutanenitrile. Lotaustralin + H2O <=> (2R)-2-Hydroxy-2-methylbutanenitrile + beta-D-Glucose (R10039, EC 3.2.1.21). Catalysed by beta-glucosidase: KYG33_07455.
- Linamarin => Acetone cyanohydrin. Linamarin + H2O <=> Acetone cyanohydrin + beta-D-Glucose (R10040, EC 3.2.1.21). Catalysed by beta-glucosidase: KYG33_07455.
